PWY-6147, PWY-6612, FOLSYN-PWY in an organism or community that the file does not name
Subsystem of Generated from BioCyc Pathway/Genome Database (djinnome/ypes214092cyc), a genome-scale metabolic model of an organism or community that the file does not name. It holds 5 reactions and 3 genes.

1. GTP 7,8-8,9-dihydrolase, EC 3.5.4.16
   GTP + H2O -> H+ + formate + 7,8-dihydroneopterin triphosphate  (CCO-CYTOSOL)
   Genes: YPO1505

2. Dihydroneopterin triphosphate pyrophosphatase, EC 3.6.1.-
   7,8-dihydroneopterin triphosphate + H2O -> H+ + 7,8-dihydroneopterin 3'-phosphate + diphosphate  (CCO-CYTOSOL)

3. Dihydroneopterin monophosphate dephosphorylase, EC 3.6.1.-
   7,8-dihydroneopterin 3'-phosphate + H2O -> 7,8-dihydroneopterin + phosphate  (CCO-CYTOSOL)

4. 2-Amino-4-hydroxy-6-(D-erythro-1,2,3-trihydroxypropyl)-7,8-, EC 4.1.2.25
   7,8-dihydroneopterin -> glycolaldehyde + 6-hydroxymethyl-7,8-dihydropterin  (CCO-CYTOSOL)
   Genes: YPO0648

5. ATP:2-amino-4-hydroxy-6-hydroxymethyl-7,8-dihydropteridine, EC 2.7.6.3
   6-hydroxymethyl-7,8-dihydropterin + ATP -> H+ + (2-amino-4-hydroxy-7,8-dihydropteridin-6-yl)methyl diphosphate + AMP  (CCO-CYTOSOL)
   Genes: YPO3400